Cardiolipin Biosynthesis CL(i-13:0/i-19:0/i-20:0/i-21:0) (SMP0059445, PW060384)

Organism: Homo sapiens
Category: Disease

Description
Cardiolipin (CL) is an important component of the inner mitochondrial membrane where it constitutes about 20% of the total lipid composition. It is essential for the optimal function of numerous enzymes that are involved in mitochondrial energy metabolism. (Wikipedia) Cardiolipin biosynthesis occurs mainly in the mitochondria, but there also exists an alternative synthesis route for CDP-diacylglycerol that takes place in the endoplasmic reticulum. This second route may supplement this pathway. All membrane-localized enzymes are coloured dark green in the image. First, dihydroxyacetone phosphate (or glycerone phosphate) from glycolysis is used by the cytosolic enzyme glycerol-3-phosphate dehydrogenase [NAD(+)] to synthesize sn-glycerol 3-phosphate. Second, the mitochondrial outer membrane enzyme glycerol-3-phosphate acyltransferase esterifies an acyl-group to the sn-1 position of sn-glycerol 3-phosphate to form 1-acyl-sn-glycerol 3-phosphate (lysophosphatidic acid or LPA). Third, the enzyme 1-acyl-sn-glycerol-3-phosphate acyltransferase converts LPA into phosphatidic acid (PA or 1,2-diacyl-sn-glycerol 3-phosphate) by esterifying an acyl-group to the sn-2 position of the glycerol backbone. PA is then transferred to the inner mitochondrial membrane to continue cardiolipin synthesis. Fourth, magnesium-dependent phosphatidate cytidylyltransferase catalyzes the conversion of PA into CDP-diacylglycerol. Fifth, CDP-diacylglycerol--glycerol-3-phosphate 3-phosphatidyltransferase synthesizes phosphatidylglycerophosphate (PGP). Sixth, phosphatidylglycerophosphatase and protein-tyrosine phosphatase dephosphorylates PGP to form phosphatidylglycerol (PG). Last, cardiolipin synthase catalyzes the synthesis of cardiolipin by transferring a phosphatidyl group from a second CDP-diacylglycerol to PG. It requires a divalent metal cation cofactor. Newly synthesized cardiolipins undergo remodeling, a process carried out by the enzyme tafazzin. A mutated tafazzin gene disrupts this post-synthetic remodeling and causes Barth syndrome (BTHS), an X-linked human disease (PMID: 16973164). BTHS patients seem to lack acyl specificity and consequently, many potential cardiolipin species can exist (PMID: 16226238).

Proteins
Phosphatidate cytidylyltransferase 2 (CDS2, O95674); Cardiolipin synthase (CRLS1, Q9UJA2); CDP-diacylglycerol--glycerol-3-phosphate 3-phosphatidyltransferase, mitochondrial (PGS1, Q32NB8); Glycerol-3-phosphate acyltransferase 1, mitochondrial (GPAM, Q9HCL2); Glycerol-3-phosphate dehydrogenase [NAD(+)], cytoplasmic (GPD1, P21695); Phosphatidylglycerophosphatase and protein-tyrosine phosphatase 1 (PTPMT1, Q8WUK0); 1-acyl-sn-glycerol-3-phosphate acyltransferase epsilon (AGPAT5, Q9NUQ2)

Metabolites
CDP-DG(i-13:0/i-19:0); CDP-DG(i-20:0/i-21:0); CL(i-13:0/i-19:0/i-20:0/i-21:0); Coenzyme A; Cytidine monophosphate; Cytidine triphosphate; Dihydroxyacetone phosphate; Glycerol 3-phosphate; Hydrogen Ion; Isononadecanoyl-CoA; Isotridecanoyl-CoA; LPA(i-13:0/0:0); NAD; NADH; PA(i-13:0/i-19:0); PG(i-13:0/i-19:0); PGP(i-13:0/i-19:0); Phosphate; Pyrophosphate; Water

Steps
1. NADH + Dihydroxyacetone phosphate + Hydrogen Ion => NAD + Glycerol 3-phosphate; catalysed by Glycerol-3-phosphate dehydrogenase [NAD(+)], cytoplasmic (GPD1)
2. Isotridecanoyl-CoA + Glycerol 3-phosphate => Coenzyme A + LPA(i-13:0/0:0); catalysed by Glycerol-3-phosphate acyltransferase 1, mitochondrial (GPAM)
3. LPA(i-13:0/0:0) + Isononadecanoyl-CoA => Coenzyme A + PA(i-13:0/i-19:0); catalysed by 1-acyl-sn-glycerol-3-phosphate acyltransferase epsilon (AGPAT5)
4. Cytidine triphosphate + PA(i-13:0/i-19:0) => CDP-DG(i-13:0/i-19:0) + Pyrophosphate; catalysed by Phosphatidate cytidylyltransferase 2 (CDS2); EC 2.7.7.41
5. CDP-DG(i-13:0/i-19:0) + Glycerol 3-phosphate => PGP(i-13:0/i-19:0) + Cytidine monophosphate; catalysed by CDP-diacylglycerol--glycerol-3-phosphate 3-phosphatidyltransferase, mitochondrial (PGS1); EC 2.7.8.5
6. PGP(i-13:0/i-19:0) + Water => PG(i-13:0/i-19:0) + Phosphate; catalysed by Phosphatidylglycerophosphatase and protein-tyrosine phosphatase 1 (PTPMT1)
7. CDP-DG(i-20:0/i-21:0) + PG(i-13:0/i-19:0) => Cytidine monophosphate + CL(i-13:0/i-19:0/i-20:0/i-21:0); catalysed by Cardiolipin synthase (CRLS1)

Linked pathways
Glycolysis via Dihydroxyacetone phosphate

References
PMID 16678169, PMID 21173190, PMID 22409430, PMID 18238778, PMID 16460752, PMID 24549054, PMID 7772607, PMID 14702039, PMID 17974005